A KEGG organism pathway
Organism: Bifidobacterium animalis subsp. lactis AD011 (Prokaryotes > Bacteria > Actinomycetota > Bifidobacterium)
Genes are placed on KEGG's reference pathway by orthology. The organism may not use every step.

[Reactions]
  L-Alanine <=> D-Alanine (R00401, EC 5.1.1.1). Catalysed by alanine racemase: alr (BLA_1117).
  D-Alanine => D-Alanyl-D-alanine. ATP + 2 D-Alanine <=> ADP + Orthophosphate + D-Alanyl-D-alanine (R01150, EC 6.3.2.4). Catalysed by D-alanine-D-alanine ligase: ddlA (BLA_0236).
  D-Glutamate => 5-Oxo-D-proline. D-Glutamate <=> 5-Oxo-D-proline + H2O (R01583, EC 4.2.1.48). Catalysed by D-glutamate cyclase: BLA_0133.
  D-Glutamate => UDP-N-acetylmuramoyl-L-alanyl-D-glutamate. ATP + UDP-N-acetylmuramoyl-L-alanine + D-Glutamate <=> ADP + Orthophosphate + UDP-N-acetylmuramoyl-L-alanyl-D-glutamate (R02783, EC 6.3.2.9). Catalysed by UDP-N-acetylmuramoylalanine--D-glutamate ligase: murD (BLA_0778).
  L-Glutamate <=> D-Glutamate (R00260, EC 5.1.1.3). Catalysed by glutamate racemase: murI (BLA_0840).
  LL-2,6-Diaminoheptanedioate <=> meso-2,6-Diaminoheptanedioate (R02735, EC 5.1.1.7). Catalysed by diaminopimelate epimerase: dapF (BLA_0839).
  meso-2,6-Diaminoheptanedioate => L-Lysine. meso-2,6-Diaminoheptanedioate <=> L-Lysine + CO2 (R00451, EC 4.1.1.20). Catalysed by diaminopimelate decarboxylase: lysA (BLA_0617).

Name of this pathway: D-Amino acid metabolism - Bifidobacterium animalis subsp. lactis AD011
KEGG pathway bla00470
Class: Metabolism > Metabolism of other amino acids
